Fatty acid elongation (odd-chain) in Homo sapiens
Subsystem of model_modified (SysBioChalmers/EnzymeConstrained_humanModels), a genome-scale metabolic model of Homo sapiens. It holds 12 reactions and 15 genes.

- H+ + heptadecanoyl-CoA + malonyl-CoA -> 3-oxononadecanoyl-CoA + CO2 + CoA in the cytosol. Very-Long-Chain 3-Oxoacyl Coenzyme A Synthase (EC 2.3.1.199), encoded by ELOVL5 or ELOVL1 or ELOVL4 or ELOVL3 or ELOVL7 or ELOVL6 or ELOVL2. PMID 10479480.
- 3-oxononadecanoyl-CoA + H+ + NADPH -> 3-hydroxynonadecanoyl-CoA + NADP+ in the cytosol. Very-Long-Chain 3-Oxoacyl Coenzyme A Reductase (EC 1.1.1.330), encoded by HSD17B12. PMID 10479480.
- 3-hydroxynonadecanoyl-CoA -> (2E)-nonadecenoyl-CoA + H2O in the cytosol. Very-Long-Chain (3R)-3-Hydroxyacyl Coenzyme A Dehydratase (EC 4.2.1.134), encoded by HACD3 or HIGD2A or HACD1 or HACD4 or HACD2. PMID 10479480.
- (2E)-nonadecenoyl-CoA + H+ + NADPH -> NADP+ + nonadecanoyl-CoA in the cytosol. Very-Long-Chain Enoyl Coenzyme A Reductase (EC 1.3.1.93), encoded by TECR or TECRL. PMID 10479480.
- H+ + malonyl-CoA + nonadecanoyl-CoA -> 3-oxoheneicosanoyl-CoA + CO2 + CoA in the cytosol. Very-Long-Chain 3-Oxoacyl Coenzyme A Synthase (EC 2.3.1.199), encoded by ELOVL5 or ELOVL1 or ELOVL4 or ELOVL3 or ELOVL7 or ELOVL6 or ELOVL2. PMID 10479480.
- 3-oxoheneicosanoyl-CoA + H+ + NADPH -> 3-hydroxyheneicosanoyl-CoA + NADP+ in the cytosol. Very-Long-Chain 3-Oxoacyl Coenzyme A Reductase (EC 1.1.1.330), encoded by HSD17B12. PMID 10479480.
- 3-hydroxyheneicosanoyl-CoA -> (2E)-heneicosenoyl-CoA + H2O in the cytosol. Very-Long-Chain (3R)-3-Hydroxyacyl Coenzyme A Dehydratase (EC 4.2.1.134), encoded by HACD3 or HIGD2A or HACD1 or HACD4 or HACD2. PMID 10479480.
- (2E)-heneicosenoyl-CoA + H+ + NADPH -> heneicosanoyl-CoA + NADP+ in the cytosol. Very-Long-Chain Enoyl Coenzyme A Reductase (EC 1.3.1.93), encoded by TECR or TECRL. PMID 10479480.
- H+ + heneicosanoyl-CoA + malonyl-CoA -> 3-oxotricosanoyl-CoA + CO2 + CoA in the cytosol. Very-Long-Chain 3-Oxoacyl Coenzyme A Synthase (EC 2.3.1.199), encoded by ELOVL5 or ELOVL1 or ELOVL4 or ELOVL3 or ELOVL7 or ELOVL6 or ELOVL2. PMID 10479480.
- 3-oxotricosanoyl-CoA + H+ + NADPH -> 3-hydroxytricosanoyl-CoA + NADP+ in the cytosol. Very-Long-Chain 3-Oxoacyl Coenzyme A Reductase (EC 1.1.1.330), encoded by HSD17B12. PMID 10479480.
- 3-hydroxytricosanoyl-CoA -> (2E)-tricosenoyl-CoA + H2O in the cytosol. Very-Long-Chain (3R)-3-Hydroxyacyl Coenzyme A Dehydratase (EC 4.2.1.134), encoded by HACD3 or HIGD2A or HACD1 or HACD4 or HACD2. PMID 10479480.
- (2E)-tricosenoyl-CoA + H+ + NADPH -> NADP+ + tricosanoyl-CoA in the cytosol. Very-Long-Chain Enoyl Coenzyme A Reductase (EC 1.3.1.93), encoded by TECR. PMID 10479480.

Genes: ELOVL5, ELOVL1, ELOVL4, ELOVL3, ELOVL7, ELOVL6, ELOVL2, HSD17B12, HACD3, HIGD2A, HACD1, HACD4, HACD2, TECR, TECRL